EMBL GEMs Lactobacillus salivarius UCC118: Folate Metabolism
Organism: Lactobacillus salivarius UCC118
8 reactions and 5 genes.
The model file names no subsystems; reactions are grouped by the subsystem or pathway that their identifiers have in BiGG, VMH, KEGG or MetaCyc, so a group may be only a fragment of its pathway.

1. Dihydrofolate reductase (DHFOR2)
   7,8-Dihydrofolate + NADP+ <-> NADPH + Folate  (cytosol)
   Genes: YP_535602.1

2. Formate-tetrahydrofolate ligase (FTHFLi), EC 6.3.4.3
   ATP + Formate + 5,6,7,8-Tetrahydrofolate -> 10-Formyltetrahydrofolate + ADP + Phosphate  (cytosol)
   Genes: YP_535425.1 or YP_535735.1

3. Methenyltetrahydrofolate cyclohydrolase (MTHFC), EC 3.5.4.9
   H2O + 5,10-Methenyltetrahydrofolate <-> 10-Formyltetrahydrofolate + H+  (cytosol)
   Genes: YP_535425.1 or YP_535735.1

4. Glycolaldehyde dehydrogenase (GCALDD), EC 1.2.1.21
   Glycolaldehyde + H2O + NAD+ -> Glycolate + 2 H+ + NADH  (cytosol)

5. Methylenetetrahydrofolate dehydrogenase (NADP) (MTHFD), EC 1.5.1.5
   5,10-Methylenetetrahydrofolate + NADP+ <-> 5,10-Methenyltetrahydrofolate + NADPH  (cytosol)
   Genes: YP_535425.1

6. Tetrahydrofolate aminomethyltransferase (THFAT), EC 2.1.2.10
   H2O + 5,10-Methenyltetrahydrofolate -> 5-Formyltetrahydrofolate + H+  (cytosol)
   Genes: YP_535771.1

7. Aminomethyltransferase (FOMETRi), EC 2.1.2.10
   5-Formyltetrahydrofolate + H+ -> H2O + 5,10-Methenyltetrahydrofolate  (cytosol)
   Genes: YP_535441.1

8. Methylenetetrahydrofolate dehydrogenase  NAD (MTHFD2i), EC 1.5.1.15
   5,10-Methylenetetrahydrofolate + NAD+ -> 5,10-Methenyltetrahydrofolate + NADH  (cytosol)
   Genes: YP_535425.1

Genes: YP_535602.1, YP_535441.1, YP_535425.1, YP_535735.1, YP_535771.1